One subsystem of blankName (saracardoso/Metabolic_Models), a genome-scale metabolic model of Homo sapiens: 94 reactions and 109 genes.

reaction | equation | compartment | EC | gene rule | PMID
MAR00448 | ATP + glycerol -> ADP + H+ + sn-glycerol-3-phosphate | mitochondria | 2.7.1.30 | GK5 or GK2 or GK or GK3 | 6316940 Closed in the default model.
MAR00579 | sn-glycerol-3-phosphate + acyl-CoA pool -> CoA + 1-acylglycerol-3P pool | mitochondria | 2.3.1.15 | GPAM or GPAT3 or GPAT4 or GPAT2 | 12573444, 17170135, 17389595
MAR00580 | 1-acylglycerol-3P pool + acyl-CoA pool -> CoA + phosphatidate-CL pool | mitochondria | 2.3.1.51 | ABHD5 or AGPAT4 or MBOAT2 or AGPAT5 or AGPAT3 or AGPAT2 or MBOAT1 or LCLAT1 or AGPAT1 | 16620771
MAR00581 | CTP + H+ + phosphatidate-CL pool -> CDP-diacylglycerol-CL pool + PPi | mitochondria | 2.7.7.41 | CDS2 or CDS1 | 1330695, 9115637
MAR00582 | CDP-diacylglycerol-CL pool + sn-glycerol-3-phosphate -> CMP + H+ + PGP-CL pool | mitochondria | 2.7.8.5 | PGS1 | 10799718, 12531542, 566612
MAR00584 | H2O + PGP-CL pool -> PG-CL pool + Pi | mitochondria | 3.1.3.27 | - | 10799718, 12531542, 566612 Closed in the default model.
MAR00586 | CDP-diacylglycerol-CL pool + PG-CL pool -> CL pool + CMP + H+ | mitochondria | 2.7.8.- | CRLS1 | 10799718, 12531542, 1550861, 566612, 7833797 Closed in the default model.
MAR00481 | DHAP + H+ + NADH -> NAD+ + sn-glycerol-3-phosphate | peroxisome | 1.1.1.8 | GPD1L or GPD1 | 17045662, 7772607
MAR00589 | 1-acylglycerol-3P pool + acyl-CoA pool -> CoA + phosphatidate-LD-PC pool | cytosol | 2.3.1.51 | ABHD5 or AGPAT4 or MBOAT2 or AGPAT5 or AGPAT3 or AGPAT2 or MBOAT1 or LCLAT1 or AGPAT1 | 16620771 Closed in the default model.
MAR00597 | H2O + phosphatidate-LD-PC pool -> 1,2-diacylglycerol-LD-PC pool + Pi | cytosol | 3.1.3.4 | PLPP1 or LPIN2 or PLPPR2 or PLPPR4 or PLPPR3 or LPIN3 or LPIN1 or PLPP2 or PLPP5 or PLPP3 or PLPP4 | 8403799, 9370313 Closed in the default model.
MAR00625 | 1,2-diacylglycerol-LD-PC pool + CDP-choline -> CMP + H+ + PC-LD pool | cytosol | 2.7.8.2 | CHPT1 or CEPT1 | 3029085, 6295501
MAR00623 | PC-LD pool + serine -> choline + PS-LD pool | cytosol | 2.7.8.29 | PTDSS1 | 10718344, 10600531
MAR00636 | ATP + choline -> ADP + H+ + phosphocholine | cytosol | 2.7.1.32 | CHKB or CHKA | 11964179, 1618328, 199433, 9370318
MAR00638 | CTP + H+ + phosphocholine -> CDP-choline + PPi | cytosol | 2.7.7.15 | PCYT1B or PCYT1A | 10480912, 2557076, 8385107, 9593753
MAR00468 | 1,2-diacylglycerol-bile-PC pool + CDP-choline -> bile-PC pool + CMP + H+ | cytosol | 2.7.8.2 | CHPT1 or CEPT1 | 3029085, 6295501
MAR08424 | H2O + phosphocholine -> choline + Pi | cytosol | 3.1.3.75 | PHOSPHO1 | - Closed in the default model.
MAR00640 | acetyl-CoA + choline -> acetylcholine + CoA | cytosol | 2.3.1.6 | CHAT | - Closed in the default model.
MAR00641 | acetylcholine + H2O -> acetate + choline + H+ | cytosol | 3.1.1.7, 3.1.1.8 | ACHE or BCHE | - Closed in the default model.
MAR00627 | H+ + PS-LD pool -> CO2 + PE-LD pool | cytosol | 4.1.1.65 | PISD | -
MAR00622 | PE-LD pool + serine -> ethanolamine + PS-LD pool | cytosol | 2.7.8.29 | PTDSS2 | 15052332 Closed in the default model.
MAR00647 | ethanolamine -> acetaldehyde + H+ + NH3 | cytosol | 4.3.1.7 | - | - Closed in the default model.
MAR00648 | ATP + ethanolamine -> ADP + ethanolamine-phosphate + H+ | cytosol | 2.7.1.82 | CHKB or CHKA or ETNK1 or ETNK2 | 216713, 9370318 Closed in the default model.
MAR00649 | ethanolamine-phosphate + H2O -> ethanolamine + Pi | cytosol | 3.1.3.75 | PHOSPHO1 | 14983068 Closed in the default model.
MAR00651 | CTP + ethanolamine-phosphate + H+ -> CDP-ethanolamine + PPi | cytosol | 2.7.7.14 | PCYT2 | 8385107
MAR00614 | 1,2-diacylglycerol-LD-PE pool + CDP-ethanolamine -> CMP + H+ + PE-LD pool | cytosol | 2.7.8.1 | CEPT1 or SELENOI | 17132865
MAR00642 | H2O + PE-LD pool -> ethanolamine + H+ + phosphatidate-LD-PE pool | cytosol | 3.1.4.4 | PLD1 or PLD3 or PLD2 or PLD4 | 1869526 Closed in the default model.
MAR00598 | H2O + phosphatidate-LD-PE pool -> 1,2-diacylglycerol-LD-PE pool + Pi | cytosol | 3.1.3.4 | PLPP1 or LPIN2 or PLPPR2 or PLPPR4 or PLPPR3 or LPIN3 or LPIN1 or PLPP2 or PLPP5 or PLPP3 or PLPP4 | 8403799, 9370313
MAR00643 | H2O + PE-LD pool -> 1-acyl-PE pool + H+ + fatty acid pool | cytosol | 3.1.1.4 | PLA2G10 or PLA2G3 or PLA2G4C or PLA2G4A or PLA2G2D or PLA2G12A or PLA2G5 or PLA2G12B or PLA2G2F or PLA2G4D or PLB1 or PLA2G4F or JMJD7-PLA2G4B or PLA2G1B or PLAAT3 or PLA2G6 or PLA2G2C or PLA2G4E or PLA2G2A or PLA2G2E or PLA2G4B | -
MAR00644 | 1-acyl-PE pool + acyl-CoA pool -> CoA + PE-LD pool | cytosol | 2.3.1.23 | LPCAT2 or LPCAT3 or LPCAT1 or LPCAT4 | - Closed in the default model.
MAR00653 | PE-LD pool + SAM -> H+ + PE-NME-LD pool + SAH | cytosol | 2.1.1.17 | PEMT | - Closed in the default model.
MAR00654 | PE-NME-LD pool + SAM -> H+ + PPE-NME2-LD pool + SAH | cytosol | 2.1.1.17 | PEMT | 12431977 Closed in the default model.
MAR00657 | PPE-NME2-LD pool + SAM -> H+ + PC-LD pool + SAH | cytosol | 2.1.1.17 | PEMT | 12431977 Closed in the default model.
MAR00629 | H2O + PC-LD pool -> choline + H+ + phosphatidate-LD-PC pool | cytosol | 3.1.4.4 | PLD1 or PLD3 or PLD2 or PLD4 or PLD6 | 10425394, 10818442, 1869526 Closed in the default model.
MAR00630 | H2O + PC-LD pool -> 2-lysolecithin pool + H+ + fatty acid pool | cytosol | 3.1.1.4 | PLA2G10 or PLA2G3 or PLA2G4C or PLA2G4A or PLA2G2D or PLA2G12A or PLA2G5 or PLA2G12B or PLA2G2F or PLA2G4D or PLB1 or PLA2G4F or JMJD7-PLA2G4B or PLA2G1B or PLAAT3 or PLA2G6 or PLA2G2C or PLA2G4E or PLA2G2A or PLA2G2E or PLA2G4B | 11275266, 14744027, 7356635 Closed in the default model.
MAR00632 | 2-lysolecithin pool + acyl-CoA pool -> CoA + PC-LD pool | cytosol | 2.3.1.23 | LPCAT2 or LPCAT3 or LPCAT1 or LPCAT4 | - Closed in the default model.
MAR00634 | cholesterol + PC-LD pool -> 2-lysolecithin pool + cholesterol-ester pool | cytosol | 2.3.1.43 | LCAT | 4335615, 4340992, 9829992 Closed in the default model.
MAR00633 | 2-lysolecithin pool + H2O -> H+ + sn-glycerol-3-PC + fatty acid pool | cytosol | 3.1.1.5 | LYPLA2 or PNPLA6 or PLA2G15 or LGALS13 or CLC or PLA2G4A or LYPLA1 or PNPLA7 or PNPLA8 or PLB1 or ASPG or CLCF1 | - Closed in the default model.
MAR00635 | H2O + sn-glycerol-3-PC -> choline + H+ + sn-glycerol-3-phosphate | cytosol | 3.1.4.2 | GPCPD1 | -
MAR00483 | sn-glycerol-3-phosphate [cytosol] + ubiquinone [mitochondria] -> DHAP [cytosol] + ubiquinol [mitochondria] | several | 1.1.5.3 | GPD2 | 11955283, 2115809, 2923620, 3338458, 340460, 8401296, 8549872, 8579375, 9171333, 9244403, 9559543 Closed in the default model.
MAR00478 | DHAP + H+ + NADPH -> NADP+ + sn-glycerol-3-phosphate | cytosol | 1.1.1.94 | GPD1 | 16460752 Closed in the default model.
MAR00482 | FAD + sn-glycerol-3-phosphate -> DHAP + FADH2 | cytosol | 1.1.5.3 | GPD2 | - Closed in the default model.
MAR00479 | DHAP + H+ + NADH -> NAD+ + sn-glycerol-3-phosphate | cytosol | 1.1.1.8 | GPD1L or GPD1 | 17045662, 7772607 Closed in the default model.
Phosphatidyl-CMP: Glycerophosphate Phosphatidyltransferase | sn-glycerol-3-phosphate + CDP-diacylglycerol-CL pool -> CMP + H+ + PGP-CL pool | cytosol | 2.7.8.11 | PGS1 | 10799718
Phosphatidylglycerol Phosphate Phosphatase (Homo Sapiens) | H2O + PGP-CL pool -> Pi + PG-CL pool | cytosol | 3.1.3.27 | PTPMT1 | 10799718
Cardiolipin Synthase (Homo Sapiens) | PG-CL pool + CDP-diacylglycerol-CL pool -> CL pool + CMP + H+ | cytosol | 2.3.1.21 | CRLS1 | 10799718
MAR09805 | H2O + sn-glycerol-3-PC -> glycerol + H+ + phosphocholine | cytosol | 3.1.4.38 | ENPP6 | - Closed in the default model.
MAR00450 | ATP + glycerol -> ADP + H+ + sn-glycerol-3-phosphate | cytosol | 2.7.1.30 | GK5 or GK2 or GK or GK3 | 15845384, 6316940 Closed in the default model.
Glycerophosphocholine Phosphodiesterase | H2O + sn-glycerol-3-PC -> choline + H+ + Glycerol 2-Phosphate | cytosol | 3.1.4.2 | GPCPD1 | 182119, 3829393
MAR07597 | alkyl-glycerone-3-phosphate + 2 H+ + NADPH + fatty acid pool -> 2-acyl-1-alkyl-sn-glycero-3-phosphate + H2O + NADP+ | cytosol | - | - | -
MAR00645 | 1-acyl-PE pool + H2O -> H+ + sn-glycerol-3-PE + fatty acid pool | cytosol | 3.1.1.5 | LYPLA2 or PNPLA6 or PLA2G15 or LGALS13 or CLC or PLA2G4A or LYPLA1 or PNPLA7 or PNPLA8 or PLB1 or ASPG or CLCF1 | -
MAR00646 | H2O + sn-glycerol-3-PE -> ethanolamine + H+ + sn-glycerol-3-phosphate | cytosol | 3.1.4.2 | GPCPD1 | -
MAR00615 | 1,2-diacylglycerol-LD-PS pool + CDP-ethanolamine -> CMP + H+ + PE-PS-LD pool | cytosol | 2.7.8.1 | CEPT1 or SELENOI | 17132865
MAR00616 | CO2 + PE-PS-LD pool -> H+ + PS-LD pool | cytosol | 4.1.1.65 | PISD | 15052332, 6859873, 9211308
MAR00660 | H2O + PS-LD pool -> H+ + phosphatidate-LD-PS pool + serine | cytosol | 3.1.4.4 | PLD1 or PLD3 or PLD2 or PLD4 | 11182251
MAR00599 | H2O + phosphatidate-LD-PS pool -> 1,2-diacylglycerol-LD-PS pool + Pi | cytosol | 3.1.3.4 | PLPP1 or LPIN2 or PLPPR2 or PLPPR4 or PLPPR3 or LPIN3 or LPIN1 or PLPP2 or PLPP5 or PLPP3 or PLPP4 | 8403799, 9370313
MAR04627 | ethanolamine-phosphate + SAM -> H+ + N-methylethanolamine-phosphate + SAH | cytosol | 2.1.1.103 | CYP27A1 | 2403362 Closed in the default model.
MAR04838 | N-methylethanolamine-phosphate + SAM -> 2 H+ + phosphodimethylethanolamine + SAH | cytosol | 2.1.1.103 | CYP27A1 | 2403362 Closed in the default model.
MAR04839 | phosphodimethylethanolamine + SAM -> phosphocholine + SAH | cytosol | 2.1.1.103 | CYP27A1 | 2403362 Closed in the default model.
MAR00590 | 1-acylglycerol-3P pool + acyl-CoA pool -> CoA + phosphatidate-LD-PE pool | cytosol | 2.3.1.51 | ABHD5 or AGPAT4 or MBOAT2 or AGPAT5 or AGPAT3 or AGPAT2 or MBOAT1 or LCLAT1 or AGPAT1 | 16620771 Closed in the default model.
MAR00591 | 1-acylglycerol-3P pool + acyl-CoA pool -> CoA + phosphatidate-LD-PS pool | cytosol | 2.3.1.51 | ABHD5 or AGPAT4 or MBOAT2 or AGPAT5 or AGPAT3 or AGPAT2 or MBOAT1 or LCLAT1 or AGPAT1 | 16620771 Closed in the default model.
MAR00592 | 1-acylglycerol-3P pool + acyl-CoA pool -> CoA + phosphatidate-LD-PI pool | cytosol | 2.3.1.51 | ABHD5 or AGPAT4 or MBOAT2 or AGPAT5 or AGPAT3 or AGPAT2 or MBOAT1 or LCLAT1 or AGPAT1 | 16620771 Closed in the default model.
MAR00600 | H2O + phosphatidate-LD-PI pool -> 1,2-diacylglycerol-LD-PI pool + Pi | cytosol | 3.1.3.4 | PLPP1 or LPIN2 or PLPPR2 or PLPPR4 or PLPPR3 or LPIN3 or LPIN1 or PLPP2 or PLPP5 or PLPP3 or PLPP4 | 8403799, 9370313 Closed in the default model.
MAR00607 | CDP-diacylglycerol-LD-PI pool + PPi <-> CTP + H+ + phosphatidate-LD-PI pool | cytosol | 2.7.7.41 | CDS2 or CDS1 | 1330695, 9370329
Phosphatidate Cytidylyltransferase | CTP + H+ + phosphatidate-LD-PI pool -> CDP-diacylglycerol-LD-PI pool + PPi | cytosol | 2.7.7.41 | CDS2 or CDS1 | - Closed in the default model.
MAR00610 | CDP-diacylglycerol-LD-PI pool + inositol -> CMP + H+ + PI pool | cytosol | 2.7.8.11 | CDIPT | 9370331
MAR00593 | 1-acylglycerol-3P pool + acyl-CoA pool -> CoA + phosphatidate-LD-SM pool | cytosol | 2.3.1.51 | ABHD5 or AGPAT4 or MBOAT2 or AGPAT5 or AGPAT3 or AGPAT2 or MBOAT1 or LCLAT1 or AGPAT1 | 16620771
MAR00601 | H2O + phosphatidate-LD-SM pool -> 1,2-diacylglycerol-LD-SM pool + Pi | cytosol | 3.1.3.4 | PLPP1 or LPIN2 or PLPPR2 or PLPPR4 or PLPPR3 or LPIN3 or LPIN1 or PLPP2 or PLPP5 or PLPP3 or PLPP4 | 8403799, 9370313
MAR00594 | 1-acylglycerol-3P-bile-PC pool + acyl-CoA-bile-PC pool -> CoA + phosphatidate-bile-PC pool | cytosol | 2.3.1.51 | ABHD5 or AGPAT4 or MBOAT2 or AGPAT5 or AGPAT3 or AGPAT2 or MBOAT1 or LCLAT1 or AGPAT1 | 16620771
MAR00602 | H2O + phosphatidate-bile-PC pool -> 1,2-diacylglycerol-bile-PC pool + Pi | cytosol | 3.1.3.4 | PLPP1 or LPIN2 or PLPPR2 or PLPPR4 or PLPPR3 or LPIN3 or LPIN1 or PLPP2 or PLPP5 or PLPP3 or PLPP4 | 15258914, 17463059
MAR00613 | CDP-diacylglycerol-LD-PI pool + inositol -> CMP + H+ + PI pool | endoplasmic reticulum | 2.7.8.11 | CDIPT | 9370331
MAR07591 | NADP+ + 1-acylglycerol-3P pool <-> acylglycerone-phosphate + H+ + NADPH | cytosol | 1.1.1.2 | AKR1A1 | 7669785
MAR07594 | acylglycerone-phosphate + Hydroxy Alkyl Chain -> alkyl-glycerone-3-phosphate + H+ + fatty acid pool | peroxisome | 2.5.1.26 | AGPS | -
MAR07612 | 2-acetyl-1-alkyl-sn-glycero-3-phosphocholine + H2O -> 1-organyl-2-lyso-sn-glycero-3-phosphocholine + acetate + H+ | extracellular | 3.1.1.47 | PLA2G7 | -
MAR07755 | ATP + glycerone -> ADP + DHAP + H+ | extracellular | 2.7.1.29 | TKFC | -
MAR08362 | acetylcholine + CoA -> acetyl-CoA + choline | nucleus | 2.3.1.6 | CHAT | - Closed in the default model.
MAR08421 | acetylcholine + H2O -> acetate + choline + H+ | extracellular | 3.1.1.7, 3.1.1.8 | ACHE or BCHE | - Closed in the default model.
MAR08519 | 2-acetyl-1-alkyl-sn-glycero-3-phosphocholine + H2O -> 1-alkyl-2-lysoglycerol-3-phosphocholine + acetate + H+ | extracellular | 3.1.1.47 | PLA2G7 | -
MAR08522 | 1-radyl-2-acyl-sn-glycero-3-phosphocholine + H2O -> 1-alkyl-2-lysoglycerol-3-phosphocholine + H+ + fatty acid pool | cytosol | - | - | -
MAR08521 | 1-alkyl-2-lysoglycerol-3-phosphocholine + acetyl-CoA -> 2-acetyl-1-alkyl-sn-glycero-3-phosphocholine + CoA | cytosol | - | LPCAT2 or LPCAT1 or LPCAT4 | -
MAR07611 | 2-acetyl-1-alkyl-sn-glycero-3-phosphocholine + H2O -> 1-organyl-2-lyso-sn-glycero-3-phosphocholine + acetate + H+ | cytosol | 3.1.1.47 | PAFAH1B1 or PAFAH1B3 or PAFAH2 or ASPG or PAFAH1B2 | - Closed in the default model.
MAR07613 | 1-organyl-2-lyso-sn-glycero-3-phosphocholine + acetyl-CoA -> 2-acetyl-1-alkyl-sn-glycero-3-phosphocholine + CoA | cytosol | 2.3.1.67 | LPCAT2 or LPCAT1 | - Closed in the default model.
MAR08518 | 2-acetyl-1-alkyl-sn-glycero-3-phosphocholine + H2O -> 1-alkyl-2-lysoglycerol-3-phosphocholine + acetate + H+ | cytosol | 3.1.1.47 | PAFAH1B1 or PAFAH1B3 or PAFAH2 or ASPG or PAFAH1B2 | - Closed in the default model.
RE3378C | 1-alkyl-2-lysoglycerol-3-phosphocholine + H2O -> choline + H+ + 1-Alkyl-Sn-Glycerol 3-Phosphate | cytosol | 1.14.14.1 | - | - Closed in the default model.
RE3039C | acetyl-CoA + 1-Alkyl-Sn-Glycerol 3-Phosphate <-> CoA + 1-Alkyl-2-Acetyl-Sn-Glycerol 3-Phosphate | cytosol | - | - | -
Alkylacetylglycerophosphatase | H2O + 1-Alkyl-2-Acetyl-Sn-Glycerol 3-Phosphate <-> 1-alkyl-2-acetyl-sn-glycerol + Pi | cytosol | 3.1.3.59 | - | 8786821
MAR08523 | H2O + PC-LD pool -> choline + H+ + phosphatidate-LD-PC pool | Golgi apparatus | 3.1.4.4 | PLD1 or PLD3 or PLD2 or PLD4 | - Closed in the default model.
Phosphatidate Cytidylyltransferase | CTP + H+ + phosphatidate-LD-PI pool -> PPi + CDP-diacylglycerol-LD-PI pool | mitochondria | 2.7.7.41 | CDS2 or CDS1 | - Closed in the default model.
Diacylglycerol Phosphate Kinase (Homo Sapiens) | 1,2-diacylglycerol-LD-TAG pool + ATP -> ADP + H+ + phosphatidate-LD-TAG pool | nucleus | 2.7.1.107 | DGKZ or DGKI | - Closed in the default model.
Phosphatidylethanolamine N-Methyltransferase | PE-LD pool + 3 SAM -> 3 H+ + PC-LD pool + 3 SAH | endoplasmic reticulum | 2.1.1.17 | PEMT | 9989271 Closed in the default model.
MAR08525 | H2O + PC-LD pool -> choline + H+ + phosphatidate-LD-PC pool | endoplasmic reticulum | 3.1.4.4 | PLD1 or PLD3 or PLD2 or PLD4 | - Closed in the default model.
Phosphatidylserine Decarboxylase | H+ + PS-LD pool -> CO2 + PE-LD pool | mitochondria | 4.1.1.65 | PISD | 15052331, 9370338
Phosphatidylethanolamine N-Methyltransferase | PE-LD pool + 3 SAM -> 3 H+ + 3 SAH + PC-LD pool | mitochondria | 2.1.1.17 | PEMT | 9989271
Choline Phosphatase | H2O + PC-LD pool -> choline + H+ + phosphatidate-LD-PC pool | mitochondria | 3.1.4.4 | PLD1 | 11481335, 8530346 Closed in the default model.
Alcohol Dehydrogenase (NADP+) | alkyl-glycerone-3-phosphate + H+ + NADPH -> NADP+ + 1-Alkyl-Sn-Glycerol 3-Phosphate | cytosol | 1.1.1.2 | AKR1A1 | 3615425

Subsystem: Glycerophospholipid metabolism